One subsystem of AGORA2 Bacteroides intestinalis KLE1704, a genome-scale metabolic model of Bacteroides intestinalis KLE1704, version 2.01: 60 reactions and 36 genes.

- 2,3-cyclic UMP(1-) + H2O -> 3-UMP(2-) + H+ in the cytosol. 2,3-Cyclic UMP 3-nucleotidohydrolase (EC 3.1.4.16), encoded by Bacteroides_intestinalis_KLE1704__.RAST.CDS.3924. MetaNetX MNXR34.
- 2,3-Cyclic CMP + H2O -> 3-cmp + H+ in the cytosol. 2,3-Cyclic CMP 3-nucleotidohydrolase (EC 3.1.4.16), encoded by Bacteroides_intestinalis_KLE1704__.RAST.CDS.3924. MetaNetX MNXR35.
- 2,3-Cyclic AMP + H2O -> 3-AMP(2-) + H+ in the cytosol. 2,3-Cyclic AMP 3-nucleotidohydrolase (EC 3.1.4.16), encoded by Bacteroides_intestinalis_KLE1704__.RAST.CDS.3924. MetaNetX MNXR36.
- 2,3-Cyclic GMP + H2O -> 3-GMP + H+ in the cytosol. 2,3-Cyclic GMP 3-nucleotidohydrolase (EC 3.1.4.16), encoded by Bacteroides_intestinalis_KLE1704__.RAST.CDS.3924. MetaNetX MNXR37.
- AMP + ATP <-> 2 ADP in the cytosol. Adenylate Kinase (EC 2.7.4.3), encoded by Bacteroides_intestinalis_KLE1704__.RAST.CDS.2361. Rhea 12976; KEGG R00127; MetaNetX MNXR95450.
- AMP + triphosphate(5-) <-> ADP + Diphosphate in the cytosol. adenylate kinase (Inorganic triphosphate) (EC 2.7.4.3), encoded by Bacteroides_intestinalis_KLE1704__.RAST.CDS.2361. MetaNetX MNXR480.
- ATP -> 3,5-cyclic AMP(1-) + Diphosphate in the cytosol. Adenylate Cyclase (EC 4.6.1.1), encoded by (Bacteroides_intestinalis_KLE1704__.RAST.CDS.233 or Bacteroides_intestinalis_KLE1704__.RAST.CDS.247) or (Bacteroides_intestinalis_KLE1704__.RAST.CDS.233 or Bacteroides_intestinalis_KLE1704__.RAST.CDS.247). Rhea 15392; KEGG R00089; MetaNetX MNXR95444.
- ADPribose + H2O -> AMP + 2 H+ + alpha-D-Ribose 5-phosphate in the cytosol. ADPribose Diphosphatase (EC 3.6.1.13), encoded by Bacteroides_intestinalis_KLE1704__.RAST.CDS.5513. MetaNetX MNXR95480.
- L-aspartate + GTP + IMP -> N6-(1,2-Dicarboxyethyl)-AMP + GDP + 2 H+ + phosphate in the cytosol. Adenylosuccinate Synthase (EC 6.3.4.4), encoded by Bacteroides_intestinalis_KLE1704__.RAST.CDS.316. Rhea 15756; KEGG R01135; MetaNetX MNXR95495.
- AMP + H2O -> Adenine + alpha-D-Ribose 5-phosphate in the cytosol. AMP nucleosidase (EC 3.2.2.4), encoded by Bacteroides_intestinalis_KLE1704__.RAST.CDS.4863. MetaNetX MNXR68363.
- Adenosine + phosphate <-> Adenine + alpha-D-Ribose 1-phosphate in the cytosol. Purine-Nucleoside Phosphorylase (Adenosine) (EC 2.4.2.1), encoded by Bacteroides_intestinalis_KLE1704__.RAST.CDS.5222 or Bacteroides_intestinalis_KLE1704__.RAST.CDS.4234. Rhea 27645; KEGG R01561; MetaNetX MNXR103343.
- phosphate + xanthosine <-> alpha-D-Ribose 1-phosphate + Xanthine in the cytosol. Purine-Nucleoside Phosphorylase (Xanthosine) (EC 2.4.2.-, 2.4.2.1), encoded by Bacteroides_intestinalis_KLE1704__.RAST.CDS.4234 or Bacteroides_intestinalis_KLE1704__.RAST.CDS.5222. Rhea 27641; KEGG R02297; MetaNetX MNXR103349.
- H2O + adenosine 3,5-bismonophosphate(4-) -> AMP + phosphate in the cytosol. 3, 5-Bisphosphate Nucleotidase (EC 3.1.3.7, 3.1.3.97), encoded by Bacteroides_intestinalis_KLE1704__.RAST.CDS.746. Rhea 10043; KEGG R00188; MetaNetX MNXR96321.
- ATP + Cytidine -> ADP + CMP + H+ in the cytosol. ATPcytidine 5-Phosphotransferase (EC 2.7.1.213, 2.7.1.48), encoded by Bacteroides_intestinalis_KLE1704__.RAST.CDS.3512 or Bacteroides_intestinalis_KLE1704__.RAST.CDS.960. Rhea 24677; KEGG R00513; MetaNetX MNXR97041.
- Cytidine + GTP -> CMP + GDP + H+ in the cytosol. cytidine kinase (GTP) (EC 2.7.1.213, 2.7.1.48), encoded by Bacteroides_intestinalis_KLE1704__.RAST.CDS.3512 or Bacteroides_intestinalis_KLE1704__.RAST.CDS.960. Rhea 28165; KEGG R00517; MetaNetX MNXR97042.
- ATP + CMP <-> ADP + CDP in the cytosol. Cytidylate Kinase (CMP) (EC 2.7.4.14, 2.7.4.25), encoded by Bacteroides_intestinalis_KLE1704__.RAST.CDS.5105 or Bacteroides_intestinalis_KLE1704__.RAST.CDS.5135. Rhea 11603; KEGG R00512; MetaNetX MNXR97047.
- ATP + CDP <-> ADP + CTP in the cytosol. Nucleoside-Diphosphate Kinase (ATP:CDP) (EC 2.7.4.6), encoded by Bacteroides_intestinalis_KLE1704__.RAST.CDS.4055. Rhea 25240; KEGG R00570; MetaNetX MNXR101936.
- CTP + Reduced thioredoxin -> dCTP + H2O + Oxidized thioredoxin in the cytosol. ribonucleoside-triphosphate reductase (CTP) (EC 1.17.4.2), encoded by Bacteroides_intestinalis_KLE1704__.RAST.CDS.2785 or Bacteroides_intestinalis_KLE1704__.RAST.CDS.98. KEGG R02022; MetaNetX MNXR104076.
- ATP + dCDP <-> ADP + dCTP in the cytosol. Nucleoside-Diphosphate Kinase (ATP:dCDP) (EC 2.7.4.6), encoded by Bacteroides_intestinalis_KLE1704__.RAST.CDS.4055. Rhea 27681; KEGG R02326; MetaNetX MNXR101939.
- CDP + Reduced thioredoxin -> dCDP + H2O + Oxidized thioredoxin in the cytosol. Ribonucleoside-Diphosphate Reductase (CDP) (EC 1.17.4.1), encoded by Bacteroides_intestinalis_KLE1704__.RAST.CDS.3945 or Bacteroides_intestinalis_KLE1704__.RAST.CDS.3944. KEGG R02024; MetaNetX MNXR104064.
- ATP + dCMP <-> ADP + dCDP in the cytosol. Cytidylate Kinase (dCMP) (EC 2.7.4.13, 2.7.4.14, 2.7.4.25), encoded by Bacteroides_intestinalis_KLE1704__.RAST.CDS.5105 or Bacteroides_intestinalis_KLE1704__.RAST.CDS.5135. Rhea 25097; KEGG R01665; MetaNetX MNXR97053.
- ATP + dGMP <-> ADP + dGDP in the cytosol. Deoxyguanylate Kinase (dGMP:ATP) (EC 2.7.4.12, 2.7.4.13, 2.7.4.8), encoded by Bacteroides_intestinalis_KLE1704__.RAST.CDS.388. Rhea 12700; KEGG R02090; MetaNetX MNXR97320.
- ATP + dGDP <-> ADP + dGTP in the cytosol. Nucleoside-Diphosphate Kinase (ATP:dGDP) (EC 2.7.4.6), encoded by Bacteroides_intestinalis_KLE1704__.RAST.CDS.4055. Rhea 27693; KEGG R01857; MetaNetX MNXR96118.
- ATP + Deoxyuridine -> ADP + dUMP + H+ in the cytosol. Deoxyuridine Kinase (ATP:Deoxyuridine) (EC 2.7.1.145, 2.7.1.21), encoded by Bacteroides_intestinalis_KLE1704__.RAST.CDS.1294. Rhea 28209; KEGG R02099; MetaNetX MNXR97817.
- dUMP + 5,10-Methylenetetrahydrofolate -> 7,8-Dihydrofolate + dTMP in the cytosol. Thymidylate Synthase (EC 2.1.1.45), encoded by Bacteroides_intestinalis_KLE1704__.RAST.CDS.5149. KEGG R02101; MetaNetX MNXR104889.
- ATP + dTMP -> ADP + dTDP in the cytosol. DTMP Kinase (EC 2.7.4.12, 2.7.4.13, 2.7.4.9), no gene assigned. Rhea 13520; KEGG R02094; MetaNetX MNXR97804.
- ATP + dTDP <-> ADP + dTTP in the cytosol. Nucleoside-Diphosphate Kinase (ATP:dTDP) (EC 2.7.4.6), encoded by Bacteroides_intestinalis_KLE1704__.RAST.CDS.4055. Rhea 27685; KEGG R02093; MetaNetX MNXR101937.
- Deoxyuridine + phosphate <-> 2-Deoxy-D-ribose 1-phosphate + uracil in the cytosol. Deoxyuridine Phosphorylase (EC 2.4.2.1, 2.4.2.2, 2.4.2.3, 2.4.2.4), encoded by Bacteroides_intestinalis_KLE1704__.RAST.CDS.4234 or Bacteroides_intestinalis_KLE1704__.RAST.CDS.5222. Rhea 22827; KEGG R02484; MetaNetX MNXR97818.
- H2O + IMP + NAD+ -> H+ + NADH + Xanthosine 5-phosphate in the cytosol. IMP Dehydrogenase (EC 1.1.1.205), encoded by Bacteroides_intestinalis_KLE1704__.RAST.CDS.538. Rhea 11711; KEGG R01130; MetaNetX MNXR100830.
- ATP + L-glutamine + H2O + Xanthosine 5-phosphate -> AMP + L-glutamate + GMP + 2 H+ + Diphosphate in the cytosol. GMP Synthase (EC 6.3.5.2), encoded by Bacteroides_intestinalis_KLE1704__.RAST.CDS.2620 or Bacteroides_intestinalis_KLE1704__.RAST.CDS.271 or Bacteroides_intestinalis_KLE1704__.RAST.CDS.3172. Rhea 11683; KEGG R01231; MetaNetX MNXR100384.
- ATP + GMP <-> ADP + GDP in the cytosol. Guanylate Kinase (GMP:ATP) (EC 2.7.4.8), encoded by Bacteroides_intestinalis_KLE1704__.RAST.CDS.388. Rhea 20783; KEGG R00332; MetaNetX MNXR100144.
- dATP + GMP <-> dADP + GDP in the cytosol. guanylate kinase (GMPdATP) (EC 2.7.4.8), encoded by Bacteroides_intestinalis_KLE1704__.RAST.CDS.388. MetaNetX MNXR69139.
- ATP + dADP <-> ADP + dATP in the cytosol. Nucleoside-Diphosphate Kinase (ATP:dADP) (EC 2.7.4.6), encoded by Bacteroides_intestinalis_KLE1704__.RAST.CDS.4055. Rhea 27677; KEGG R01137; MetaNetX MNXR101940.
- ATP + dAMP(2-) <-> ADP + dADP in the cytosol. ATP:AMP Phosphotransferase Ec:2.7.4.11, encoded by Bacteroides_intestinalis_KLE1704__.RAST.CDS.2361. MetaNetX MNXR68634.
- GMP + H2O -> Guanosine + phosphate in the cytosol. 5-Nucleotidase (GMP) (EC 3.1.3.5), encoded by Bacteroides_intestinalis_KLE1704__.RAST.CDS.186 or Bacteroides_intestinalis_KLE1704__.RAST.CDS.3924 or Bacteroides_intestinalis_KLE1704__.RAST.CDS.185. Rhea 27717; KEGG R01227; MetaNetX MNXR100381.
- Guanosine + H2O -> Guanine + D-ribose in the cytosol. Guanosine ribohydrolase (EC 3.2.2.1), encoded by Bacteroides_intestinalis_KLE1704__.RAST.CDS.4329 or Bacteroides_intestinalis_KLE1704__.RAST.CDS.1561. MetaNetX MNXR69180.
- H2O + Xanthosine 5-phosphate -> phosphate + xanthosine in the cytosol. 5-Nucleotidase (XMP) (EC 3.1.3.5), encoded by Bacteroides_intestinalis_KLE1704__.RAST.CDS.186 or Bacteroides_intestinalis_KLE1704__.RAST.CDS.3924 or Bacteroides_intestinalis_KLE1704__.RAST.CDS.185. Rhea 28533; KEGG R02719; MetaNetX MNXR102029.
- H2O + xanthosine -> D-ribose + Xanthine in the cytosol. Xanthosine hydrolase (EC 3.2.2.8), encoded by Bacteroides_intestinalis_KLE1704__.RAST.CDS.1561 or Bacteroides_intestinalis_KLE1704__.RAST.CDS.4329. MetaNetX MNXR70077.
- H2O + Inosine -> Hypoxanthine + D-ribose in the cytosol. Inosine hydrolase (EC 3.2.2.8), encoded by Bacteroides_intestinalis_KLE1704__.RAST.CDS.4329 or Bacteroides_intestinalis_KLE1704__.RAST.CDS.1561. MetaNetX MNXR69281.
- ATP + GDP <-> ADP + GTP in the cytosol. Nucleoside-Diphosphate Kinase (ATP:GDP) (EC 2.7.4.6), encoded by Bacteroides_intestinalis_KLE1704__.RAST.CDS.4055. Rhea 27689; KEGG R00330; MetaNetX MNXR96119.
- ATP + UDP <-> ADP + UTP in the cytosol. Nucleoside-Diphosphate Kinase (ATP:UDP) (EC 2.7.4.6), encoded by Bacteroides_intestinalis_KLE1704__.RAST.CDS.4055. Rhea 25101; KEGG R00156; MetaNetX MNXR101935.
- ATP + Ammonium + UTP -> ADP + CTP + 2 H+ + phosphate in the cytosol. CTP Synthase (NH3) (EC 6.3.4.2), encoded by Bacteroides_intestinalis_KLE1704__.RAST.CDS.3055. Rhea 16600; KEGG R00571; MetaNetX MNXR96944.
- Cytidine + UTP -> CMP + H+ + UDP in the cytosol. UTPcytidine 5-phosphotransferase (EC 2.7.1.48), encoded by Bacteroides_intestinalis_KLE1704__.RAST.CDS.960 or Bacteroides_intestinalis_KLE1704__.RAST.CDS.3512. MetaNetX MNXR73672.
- Reduced thioredoxin + UTP -> dUTP + H2O + Oxidized thioredoxin in the cytosol. ribonucleoside-triphosphate reductase (UTP) (EC 1.17.4.2), encoded by Bacteroides_intestinalis_KLE1704__.RAST.CDS.2785 or Bacteroides_intestinalis_KLE1704__.RAST.CDS.98. KEGG R02023; MetaNetX MNXR104079.
- ATP + dUDP <-> ADP + dUTP in the cytosol. Nucleoside-Diphosphate Kinase (ATP:dUDP) (EC 2.7.4.6), encoded by Bacteroides_intestinalis_KLE1704__.RAST.CDS.4055. Rhea 28585; KEGG R02331; MetaNetX MNXR101938.
- dAMP(2-) + H2O -> 2-deoxyadenosine + phosphate in the cytosol. 5-Nucleotidase (dAMP) (EC 3.1.3.5, 3.1.3.89), encoded by Bacteroides_intestinalis_KLE1704__.RAST.CDS.186 or Bacteroides_intestinalis_KLE1704__.RAST.CDS.3924 or Bacteroides_intestinalis_KLE1704__.RAST.CDS.185. Rhea 29374; KEGG R02088; MetaNetX MNXR102036.
- AMP + H2O -> Adenosine + phosphate in the cytosol. 5-Nucleotidase (AMP) (EC 3.1.3.5), encoded by Bacteroides_intestinalis_KLE1704__.RAST.CDS.186 or Bacteroides_intestinalis_KLE1704__.RAST.CDS.3924 or Bacteroides_intestinalis_KLE1704__.RAST.CDS.185. Rhea 29378; KEGG R00183; MetaNetX MNXR102037.
- dGMP + H2O -> Deoxyguanosine + phosphate in the cytosol. 5-Nucleotidase (dGMP) (EC 3.1.3.5, 3.1.3.89), encoded by Bacteroides_intestinalis_KLE1704__.RAST.CDS.186 or Bacteroides_intestinalis_KLE1704__.RAST.CDS.185 or Bacteroides_intestinalis_KLE1704__.RAST.CDS.3924. Rhea 29382; KEGG R01968; MetaNetX MNXR102038.
- H2O + Guanosine 3,5-bis(diphosphate) -> GDP + Diphosphate in the cytosol. guanosine-3,5-bis(diphosphate) 3-diphosphatase (EC 3.1.7.2), encoded by Bacteroides_intestinalis_KLE1704__.RAST.CDS.2580 or Bacteroides_intestinalis_KLE1704__.RAST.CDS.4151. MetaNetX MNXR69771.
- ADP + Reduced thioredoxin -> dADP + H2O + Oxidized thioredoxin in the cytosol. Ribonucleoside-Diphosphate Reductase (ADP) (EC 1.17.4.1), encoded by Bacteroides_intestinalis_KLE1704__.RAST.CDS.3945 or Bacteroides_intestinalis_KLE1704__.RAST.CDS.3944. KEGG R02017; MetaNetX MNXR104060.
- GDP + Reduced thioredoxin -> dGDP + H2O + Oxidized thioredoxin in the cytosol. Ribonucleoside-Diphosphate Reductase (GDP) (EC 1.17.4.1), encoded by Bacteroides_intestinalis_KLE1704__.RAST.CDS.3945 or Bacteroides_intestinalis_KLE1704__.RAST.CDS.3944. KEGG R02019; MetaNetX MNXR104062.
- Reduced thioredoxin + UDP -> dUDP + H2O + Oxidized thioredoxin in the cytosol. Ribonucleoside-Diphosphate Reductase (UDP) (EC 1.17.4.1), encoded by Bacteroides_intestinalis_KLE1704__.RAST.CDS.3945 or Bacteroides_intestinalis_KLE1704__.RAST.CDS.3944. KEGG R02018; MetaNetX MNXR104066.
- ATP + Reduced thioredoxin -> dATP + H2O + Oxidized thioredoxin in the cytosol. ribonucleoside-triphosphate reductase (ATP) (EC 1.17.4.2), encoded by Bacteroides_intestinalis_KLE1704__.RAST.CDS.98 or Bacteroides_intestinalis_KLE1704__.RAST.CDS.2785. KEGG R02014; MetaNetX MNXR104070.
- GTP + Reduced thioredoxin -> dGTP + H2O + Oxidized thioredoxin in the cytosol. ribonucleoside-triphosphate reductase (GTP) (EC 1.17.4.2), encoded by Bacteroides_intestinalis_KLE1704__.RAST.CDS.2785 or Bacteroides_intestinalis_KLE1704__.RAST.CDS.98. KEGG R02020; MetaNetX MNXR104073.
- ATP + H+ + sulfate -> 5-adenylyl sulfate(2-) + Diphosphate in the cytosol. Sulfate Adenylyltransferase (EC 2.7.7.4), encoded by Bacteroides_intestinalis_KLE1704__.RAST.CDS.743 or Bacteroides_intestinalis_KLE1704__.RAST.CDS.742. KEGG R00529; MetaNetX MNXR104240.
- 5-adenylyl sulfate(2-) + ATP -> ADP + H+ + Phosphoadenosine phosphosulfate in the cytosol. Adenylyl-Sulfate Kinase (EC 2.7.1.25), encoded by Bacteroides_intestinalis_KLE1704__.RAST.CDS.744. Rhea 24155; KEGG R00509; MetaNetX MNXR95159.
- ATP + Thymidine -> ADP + dTMP + H+ in the cytosol. Thymidine Kinase (ATP:Thymidine) (EC 2.7.1.145, 2.7.1.21), encoded by Bacteroides_intestinalis_KLE1704__.RAST.CDS.1294. KEGG R01567; MetaNetX MNXR104885.
- ATP + UMP -> ADP + UDP in the cytosol. uridylate kinase (UMP) (EC 2.7.4.22), no gene assigned.
- Cytidine + ITP(3-) -> CMP + H+ + IDP(3-) in the cytosol. ITPcytidine 5-phosphotransferase (EC 2.7.4.14), encoded by Bacteroides_intestinalis_KLE1704__.RAST.CDS.5105 or Bacteroides_intestinalis_KLE1704__.RAST.CDS.5135. MetaNetX MNXR73711.
- ATP + IDP(3-) <-> ADP + ITP(3-) in the cytosol. Nucleoside-Diphosphate Kinase (ATP:IDP) (EC 2.7.4.6), encoded by Bacteroides_intestinalis_KLE1704__.RAST.CDS.4055. Rhea 30350; KEGG R00722; MetaNetX MNXR101941.

Subsystem: Nucleotide interconversion